Terpenoid backbone biosynthesis in Faecalibacterium prausnitzii A2-165
Subsystem of AGORA 1.03 Faecalibacterium prausnitzii A2-165, a genome-scale metabolic model of Faecalibacterium prausnitzii A2-165. It holds 12 reactions and 7 genes.

reaction | equation | compartment | EC | gene rule | PMID
1-deoxy-D-xylulose 5-phosphate synthase | Glyceraldehyde 3-phosphate + H+ + pyruvate -> CO2 + 1-deoxy-D-xylulose 5-phosphate | cytosol | 2.2.1.7 | 411483.3.peg.1694 | -
1-deoxy-D-xylulose reductoisomerase, reversible | 1-deoxy-D-xylulose 5-phosphate + H+ + NADPH <-> 2-C-methyl-D-erythritol 4-phosphate + NADP+ | cytosol | - | g.1372.peg.1065 or g.1372.peg.1277 | -
2-C-methyl-D-erythritol 4-phosphate cytidylyltransferase | 2-C-methyl-D-erythritol 4-phosphate + CTP + H+ -> 4-(cytidine 5-diphospho)-2-C-methyl-D-erythritol + Diphosphate | cytosol | 2.7.7.60 | unknown gene | -
4-(cytidine 5-diphospho)-2-C-methyl-D-erythritol kinase | 4-(cytidine 5-diphospho)-2-C-methyl-D-erythritol + ATP -> 2-phospho-4-(cytidine 5-diphospho)-2-C-methyl-D-erythritol + ADP + H+ | cytosol | 2.7.1.148 | g.1372.peg.1565 | -
2-C-methyl-D-erythritol 2,4-cyclodiphosphate synthase | 2-phospho-4-(cytidine 5-diphospho)-2-C-methyl-D-erythritol -> 2-C-methyl-D-erythritol 2,4-cyclodiphosphate + CMP | cytosol | 4.6.1.12 | g.1372.peg.268 | -
2C-methyl-D-erythritol 2,4 cyclodiphosphate dehydratase | 2-C-methyl-D-erythritol 2,4-cyclodiphosphate + NADH -> 1-hydroxy-2-methyl-2-(E)-butenyl 4-diphosphate + H2O + NAD+ | cytosol | - | g.1372.peg.1665 | -
1-hydroxy-2-methyl-2-(E)-butenyl 4-diphosphate reductase (dmpp) | 1-hydroxy-2-methyl-2-(E)-butenyl 4-diphosphate + H+ + NADH -> Dimethylallyl diphosphate + H2O + NAD+ | cytosol | 1.17.1.2 | - | -
1-hydroxy-2-methyl-2-(E)-butenyl 4-diphosphate reductase (ipdp) | 1-hydroxy-2-methyl-2-(E)-butenyl 4-diphosphate + H+ + NADH -> H2O + Isopentenyl diphosphate + NAD+ | cytosol | 1.17.1.2 | unknown gene | -
geranylgeranyltranstransferase | 2-trans,6-trans,10-trans-geranylgeranyl diphosphate(3-) + Isopentenyl diphosphate -> all-trans-Pentaprenyl diphosphate + Diphosphate | cytosol | 2.5.1.81 | g.1372.peg.211 | -
trans-pentaprenyltranstransferase | Isopentenyl diphosphate + all-trans-Pentaprenyl diphosphate -> all-trans-Hexaprenyl diphosphate + Diphosphate | cytosol | 2.5.1.- | g.1372.peg.211 | -
trans-hexaprenyltranstransferase | all-trans-Hexaprenyl diphosphate + Isopentenyl diphosphate -> all-trans-Heptaprenyl diphosphate + Diphosphate | cytosol | 2.5.1.- | unknown gene and g.1372.peg.211 | -
all-trans-Heptaprenyltransferase | all-trans-Heptaprenyl diphosphate + Isopentenyl diphosphate -> all-trans-Octaprenyl diphosphate + Diphosphate | cytosol | - | unknown gene | -